One subsystem of SRR9220169.asm1 (Gibbons-Lab/2021_microbiome_course_data), a genome-scale metabolic model of an organism or community that the file does not name: 6 reactions and 8 genes.
The model file names no subsystems; reactions are grouped by the subsystem or pathway that their identifiers have in BiGG, VMH, KEGG or MetaCyc, so a group may be only a fragment of its pathway.

1. Methylglyoxal synthase, EC 4.2.3.3
   Dihydroxyacetone phosphate => Methylglyoxal + Phosphate  (cytosol)
   Genes: k141_37_45 (can also be spontaneous)

2. Aldose reductase (methylglyoxal), EC 1.1.1.-
   H+ + Methylglyoxal + NADPH => Acetol cytosol + NADP+  (cytosol)
   Genes: k141_32_60 or k141_34_100 or k141_43_62 or k141_52_53

3. D-Lactaldehyde:NAD+ 1-oxidoreductase, EC 1.1.1.78, 1.1.1.79
   H+ + Methylglyoxal + NADH => D-Lactaldehyde + NAD+  (cytosol)
   Genes: k141_32_60 or k141_43_62

4. Lacaldehyde reductase (R-propane-1,2-diol forming), EC 1.1.1.77
   H+ + D-Lactaldehyde + NADH <=> (R)-Propane-1,2-diol + NAD+  (cytosol)
   Genes: k141_43_62

5. Lactoylglutathione lyase, EC 4.4.1.5
   Reduced glutathione + Methylglyoxal => (R)-S-Lactoylglutathione  (cytosol)
   Genes: k141_0_81 or k141_29_304

6. Hydroxyacylglutathione hydrolase, EC 3.1.2.6
   H2O + (R)-S-Lactoylglutathione => Reduced glutathione + H+ + D-Lactate  (cytosol)
   Genes: k141_20_32

Subsystem: Methylglyoxal Metabolism